Propanoate metabolism in Saccharomonospora viridis (strain ATCC 15386 / DSM 43017 / JCM 3036 / NBRC 12207 / P101)
Subsystem of Path2Models BMID000000140287, a genome-scale metabolic model of Saccharomonospora viridis (strain ATCC 15386 / DSM 43017 / JCM 3036 / NBRC 12207 / P101). It holds 14 reactions and 34 genes.
The model assigns no subsystems; reactions are grouped by the KEGG pathway of their KEGG reaction, so a group may be only a fragment of its pathway. Arrows are two-way because the pipeline did not curate directions.

1. Acetyl-CoA:acetyl-CoA C-acetyltransferase (MNXR341_i), EC 2.3.1.16, 2.3.1.9
   CoA + acetoacetyl-CoA(4-) ⇌ 2 acetyl-CoA(4-)  (intracellular)
   Genes: Svir_18000 or Svir_18950 or Svir_20230 or Svir_28550 or Svir_30250 or Svir_31900 or Svir_38960

2. Acetyl-CoA:carbon-dioxide ligase (ADP-forming) (MNXR358_i), EC 6.4.1.2
   H(+) + malonyl-CoA(5-) + ADP + phosphate ⇌ acetyl-CoA(4-) + ATP + bicarbonate  (intracellular)
   Genes: Svir_21690 or Svir_33750 or Svir_33760 or Svir_33770 or Svir_05850 or Svir_30510

3. Propanoyl-CoA:carbon-dioxide ligase (ADP-forming) (MNXR4384_i), EC 6.4.1.3
   H(+) + (S)-methylmalonyl-CoA(5-) + ADP + phosphate ⇌ ATP + bicarbonate + propionyl-CoA(4-)  (intracellular)
   Genes: Svir_05890 or Svir_16520

4. Propionyladenylate:CoA propionyltransferase (MNXR5630_i), EC 6.2.1.1, 6.2.1.17
   H(+) + AMP + propionyl-CoA(4-) ⇌ CoA + propanoyl-AMP(1-)  (intracellular)
   Genes: Svir_32550 or Svir_22620 or Svir_36010

5. ATP:propanoate adenylyltransferase (MNXR5887_i), EC 2.8.3.1, 6.2.1.1, 6.2.1.17
   H(+) + ATP + propionate ⇌ diphosphate(3-) + propanoyl-AMP(1-)  (intracellular)
   Genes: Svir_32550 or Svir_22620 or Svir_36010

6. Propanoyl-CoA:(acceptor) 2,3-oxidoreductase (MNXR59645_i), EC 1.3.8.7, 1.3.99.3
   Electron-transferring flavoprotein + propionyl-CoA(4-) ⇌ a reduced electron-transfer flavoprotein + acryloyl-CoA(4-)  (intracellular)
   Genes: Svir_16500 or Svir_16760 or Svir_24700 or Svir_30280

7. 3-Hydroxypropionyl-CoA hydro-lyase (MNXR4458_i), EC 4.2.1.116, 4.2.1.17
   H2O + acryloyl-CoA(4-) ⇌ 3-hydroxypropanoyl-CoA(4-)  (intracellular)
   Genes: Svir_22630 or Svir_28460 or Svir_30240 or Svir_32890

8. beta-alanine:2-oxoglutarate aminotransferase (MNXR32735_i), EC 2.6.1.19, 2.6.1.55
   3-oxopropanoate + L-glutamate ⇌ beta-alanine zwitterion + 2-oxoglutarate  (intracellular)
   Genes: Svir_30190

9. L-Alanine:3-oxopropanoate aminotransferase (MNXR738_i), EC 2.6.1.18
   3-oxopropanoate + L-alanine zwitterion ⇌ beta-alanine zwitterion + pyruvate  (intracellular)
   Genes: Svir_30190

10. Propan-2-ol:NADP+ oxidoreductase (MNXR643_i), EC 1.1.1.2, 1.1.1.80
   H(+) + acetone + NADPH ⇌ propan-2-ol + NADP(+)  (intracellular)
   Genes: MetaCyc_GHAV_2683_MONOMER

11. Succinate:CoA ligase (ADP-forming) (MNXR4958_i), EC 6.2.1.4, 6.2.1.5
   ADP + phosphate + succinyl-CoA(5-) ⇌ CoA + succinate(2-) + ATP  (intracellular)
   Genes: Svir_04920 or Svir_04930

12. Succinate:CoA ligase (GDP-forming) (MNXR55927_i), EC 6.2.1.4
   H(+) + CoA + succinate(2-) + GTP ⇌ GDP(2-) + phosphate + succinyl-CoA(5-)  (intracellular)
   Genes: Svir_04920 or Svir_04930

13. (R)-Methylmalonyl-CoA CoA-carbonylmutase (MNXR3604_i), EC 5.4.99.2
   succinyl-CoA(5-) ⇌ (R)-methylmalonyl-CoA(5-)  (intracellular)
   Genes: Svir_05670 or Svir_05680 or Svir_24570

14. Methylmalonyl-CoA epimerase (MNXR3601_i), EC 5.1.99.1
   (R)-methylmalonyl-CoA(5-) ⇌ (S)-methylmalonyl-CoA(5-)  (intracellular)
   Genes: Svir_28560

Genes: Svir_04920, Svir_04930, Svir_18000, Svir_18950, Svir_20230, Svir_28550, Svir_30250, Svir_31900, Svir_38960, Svir_05670, Svir_05680, Svir_24570, Svir_28560, Svir_05890, Svir_16520, Svir_22630, Svir_28460, Svir_30240, Svir_32890, Svir_30190, Svir_21690, Svir_33750, Svir_33760, Svir_33770, Svir_05850, Svir_30510, Svir_32550, Svir_22620, Svir_36010, Svir_16500, Svir_16760, Svir_24700, Svir_30280, MetaCyc_GHAV_2683_MONOMER